Ubiquinone and other terpenoid-quinone biosynthesis in Streptococcus pneumoniae TCH8431/19A
Subsystem of 525381.4 (emmamglass/Bacterial_Pathogens_GENRE_Database), a genome-scale metabolic model of Streptococcus pneumoniae TCH8431/19A. It holds 11 reactions and 6 genes.
The model file names no subsystems; reactions are grouped by the subsystem or pathway that their identifiers have in BiGG, VMH, KEGG or MetaCyc, so a group may be only a fragment of its pathway.
Identifiers like mdv:C5Q96_00430 are KEGG genes, often of other species, which seem to stand in for this genome's matching genes.

1. Tyrosine Transaminase (rxn37937_c), EC 2.6.1.1, 2.6.1.5, 2.6.1.57
   L-Tyrosine + 2-Oxoglutarate ⇌ p-hydroxyphenylpyruvate + L-Glutamate  (cytosol)
   Genes: mdv:C5Q96_00430

2. R08774 (rxn15783_c), EC 2.1.1.201
   2-Polyprenyl-6-methoxy-1,4-benzoquinone + S-Adenosyl-L-methionine ⇌ 2-Polyprenyl-3-methyl-6-methoxy-1,4-benzoquinone + S-Adenosyl-homocysteine + H+  (cytosol)
   Genes: efc:EFAU004_02307 or kpf:IX53_07425 or mfi:DSM1535_1297

3. S-Adenosyl-L-Methione:Demethylmenaquinone Methyltransferase (rxn06831_c), EC 2.1.1.163
   2dmmq7 + S-Adenosyl-L-methionine ⇌ mql7 + S-Adenosyl-homocysteine + H+  (cytosol)
   Genes: efc:EFAU004_02307 or kpf:IX53_07425 or mfi:DSM1535_1297

4. S-adenosyl-L-methione:demethylmenaquinol methyltransferase (rxn16584_c), EC 2.1.1.163
   Demethylmenaquinol + S-Adenosyl-L-methionine ⇌ Menaquinol + S-Adenosyl-homocysteine + H+  (cytosol)
   Genes: efc:EFAU004_02307 or kpf:IX53_07425 or mfi:DSM1535_1297

5. R05614 (rxn32357_c), EC 2.1.1.64
   2-Octaprenyl-3-methyl-5-hydroxy-6-methoxy-1,4-benzoquinone + S-Adenosyl-L-methionine ⇌ Ubiquinone-8 + S-Adenosyl-homocysteine + 3 H+  (cytosol)
   Genes: poh:DPM16_06135

6. S-Adenosyl-L-Methionine:3-(All-Trans-Octaprenyl)Benzene-1,2-Diol 2-O-Methyltransferase (rxn03395_c), EC 2.1.1.222
   2-Octaprenyl-6-hydroxyphenol + S-Adenosyl-L-methionine ⇌ 2-Octaprenyl-6-methoxyphenol + S-Adenosyl-homocysteine + H+  (cytosol)
   Genes: poh:DPM16_06135

7. S-Adenosyl-L-Methionine:3-Polyprenylcatechol 1-O-Methyltransferase; (rxn33220_c), EC 2.1.1.-, 2.1.1.222
   3-Polyprenylcatechol + S-Adenosyl-L-methionine ⇌ 2-Polyprenyl-6-methoxyphenol + S-Adenosyl-homocysteine + H+  (cytosol)
   Genes: poh:DPM16_06135

8. R08781 (rxn15785_c), EC 2.1.1.114, 2.1.1.64
   2-Polyprenyl-3-methyl-5-hydroxy-6-methoxy-1,4-benzoquinone + S-Adenosyl-L-methionine ⇌ Q + S-Adenosyl-homocysteine  (cytosol)
   Genes: poh:DPM16_06135

9. rxn03397_c, EC 2.1.1.201
   2-Octaprenyl-6-methoxy-1,4-benzoquinone + S-Adenosyl-L-methionine → 2-Octaprenyl-3-methyl-6-methoxy-1,4-benzoquinone + S-Adenosyl-homocysteine + H+  (cytosol)
   Genes: efc:EFAU004_02307 or kpf:IX53_07425 or mfi:DSM1535_1297

10. rxn04674 (rxn04674_c), EC 2.1.1.163
   Demethylphylloquinone + S-Adenosyl-L-methionine → Vitamin K1 + S-Adenosyl-homocysteine + H+  (cytosol)
   Genes: efc:EFAU004_02307 or kpf:IX53_07425 or mfi:DSM1535_1297

11. R07501 (rxn23797_c), EC 2.1.1.-, 2.1.1.295
   2-Methyl-6-phytylquinol + S-Adenosyl-L-methionine → 2,3-Dimethyl-5-phytylquinol + S-Adenosyl-homocysteine + H+  (cytosol)
   Genes: pbm:CL52_05635

Genes: mdv:C5Q96_00430, efc:EFAU004_02307, kpf:IX53_07425, mfi:DSM1535_1297, pbm:CL52_05635, poh:DPM16_06135